# Biosynthesis of cofactors - Paenibacillus polymyxa E681 (part 2 of 2)
KEGG pathway ppy01240
Organism: Paenibacillus polymyxa E681 (Prokaryotes > Bacteria > Bacilli > Paenibacillus)
Genes are placed on KEGG's reference pathway by orthology. The organism may not use every step.

## Cobalamin biosynthesis, anaerobic, uroporphyrinogen III => sirohydrochlorin => cobyrinate a,c-diamide (module M00924, partly present)
7. Cobalt-precorrin 5A => Cobalt-precorrin 5B. Cobalt-precorrin 5A + H2O <=> Cobalt-precorrin 5B + Acetaldehyde (R07772, EC 3.7.1.12). Catalysed by cobalt-precorrin 5A hydrolase: PPE_04540.
8. Cobalt-precorrin 5B => Cobalt-precorrin 6. Cobalt-precorrin 5B + S-Adenosyl-L-methionine <=> Cobalt-precorrin 6 + S-Adenosyl-L-homocysteine (R07773, EC 2.1.1.195). Catalysed by cobalt-precorrin-5B (C1)-methyltransferase: PPE_04544.
9. Cobalt-precorrin 6 => Cobalt-dihydro-precorrin 6. Cobalt-precorrin 6 + NADH + H+ <=> Cobalt-dihydro-precorrin 6 + NAD+ (R05812, EC 1.3.1.106). Catalysed by precorrin-6A/cobalt-precorrin-6A reductase: PPE_04546.
10. Cobalt-dihydro-precorrin 6 => Cobalt-precorrin 7. Cobalt-dihydro-precorrin 6 + S-Adenosyl-L-methionine <=> Cobalt-precorrin 7 + S-Adenosyl-L-homocysteine + CO2 (R07774, EC 2.1.1.196). Catalysed by precorrin-6B C5,15-methyltransferase / cobalt-precorrin-6B C5,C15-methyltransferase: PPE_04543.
11. Cobalt-precorrin 7 => Cobalt-precorrin 8. Cobalt-precorrin 7 + S-Adenosyl-L-methionine <=> Cobalt-precorrin 8 + S-Adenosyl-L-homocysteine (R07775, EC 2.1.1.289). Catalysed by precorrin-6B C5,15-methyltransferase / cobalt-precorrin-6B C5,C15-methyltransferase: PPE_04543.
12. Cobalt-precorrin 8 <=> Cobyrinate (R05814, EC 5.4.99.60). Catalysed by precorrin-8X/cobalt-precorrin-8 methylmutase: PPE_04545.
13. Cobyrinate => Cob(II)yrinate a,c diamide. Cobyrinate + 2 L-Glutamine + 2 ATP + 2 H2O <=> Cob(II)yrinate a,c diamide + 2 L-Glutamate + 2 ADP + 2 Orthophosphate (R05815, EC 6.3.5.11). Catalysed by cobyrinic acid a,c-diamide synthase: PPE_04539.

## Thiamine biosynthesis, prokaryotes, AIR (+ DXP/tyrosine) => TMP/TPP (module M00127, partly present)
1. Sulfur-carrier protein => Adenylyl-[sulfur-carrier protein]. Sulfur-carrier protein + ATP <=> Adenylyl-[sulfur-carrier protein] + Diphosphate (R07459, EC 2.7.7.73). Catalysed by sulfur carrier protein ThiS adenylyltransferase: PPE_03281.
2. Adenylyl-[sulfur-carrier protein] => Thiocarboxy-[sulfur-carrier protein]. [Enzyme]-S-sulfanylcysteine + Adenylyl-[sulfur-carrier protein] + Reduced acceptor <=> AMP + Thiocarboxy-[sulfur-carrier protein] + [Enzyme]-cysteine + Acceptor (R07461, EC 2.8.1.4). Catalysed by tRNA uracil 4-sulfurtransferase: PPE_03155.
3. New starting compound: L-Tyrosine => Iminoglycine. L-Tyrosine + S-Adenosyl-L-methionine + Reduced acceptor <=> Iminoglycine + 4-Cresol + 5'-Deoxyadenosine + L-Methionine + Acceptor (R10246, EC 4.1.99.19). Catalysed by 2-iminoacetate synthase: thiH (PPE_02675).
4. 1-Deoxy-D-xylulose 5-phosphate + Iminoglycine + Thiocarboxy-[sulfur-carrier protein] => 2-[(2R,5Z)-2-Carboxy-4-methylthiazol-5(2H)-ylidene]ethyl phosphate. 1-Deoxy-D-xylulose 5-phosphate + Iminoglycine + Thiocarboxy-[sulfur-carrier protein] <=> 2-[(2R,5Z)-2-Carboxy-4-methylthiazol-5(2H)-ylidene]ethyl phosphate + Sulfur-carrier protein + 2 H2O (R10247, EC 2.8.1.10). Catalysed by thiazole synthase: PPE_02540.
5. 2-[(2R,5Z)-2-Carboxy-4-methylthiazol-5(2H)-ylidene]ethyl phosphate <=> 2-(2-Carboxy-4-methylthiazol-5-yl)ethyl phosphate (R09977, EC 5.3.99.10). Catalysed by thiazole tautomerase (transcriptional regulator TenI): PPE_02543.
6. New starting compound: Aminoimidazole ribotide => 4-Amino-2-methyl-5-(phosphooxymethyl)pyrimidine. Aminoimidazole ribotide + S-Adenosyl-L-methionine <=> 4-Amino-2-methyl-5-(phosphooxymethyl)pyrimidine + 5'-Deoxyadenosine + L-Methionine + Formate + CO (R03472, EC 4.1.99.17). Catalysed by phosphomethylpyrimidine synthase: PPE_00711.
7. 4-Amino-2-methyl-5-(phosphooxymethyl)pyrimidine => 4-Amino-5-hydroxymethyl-2-methylpyrimidine diphosphate. ATP + 4-Amino-2-methyl-5-(phosphooxymethyl)pyrimidine <=> ADP + 4-Amino-5-hydroxymethyl-2-methylpyrimidine diphosphate (R04509, EC 2.7.4.7). Catalysed by hydroxymethylpyrimidine/phosphomethylpyrimidine kinase: PPE_03734.
8. 4-Amino-5-hydroxymethyl-2-methylpyrimidine diphosphate + 2-(2-Carboxy-4-methylthiazol-5-yl)ethyl phosphate => Thiamin monophosphate. 4-Amino-5-hydroxymethyl-2-methylpyrimidine diphosphate + 2-(2-Carboxy-4-methylthiazol-5-yl)ethyl phosphate <=> Thiamin monophosphate + Diphosphate + CO2 (R10712, EC 2.5.1.3). Catalysed by thiamine-phosphate pyrophosphorylase: thiE (PPE_03735).
9. Thiamin monophosphate => Thiamin diphosphate. Reaction R00617. No gene is listed for this step.

## Pimeloyl-ACP biosynthesis, BioC-BioH pathway, malonyl-ACP => pimeloyl-ACP (module M00572, partly present)
1. Malonyl-[acyl-carrier protein] => Malonyl-[acp] methyl ester. Reaction R09543. No gene is listed for this step.
2. Malonyl-[acp] methyl ester => 3-Ketoglutaryl-[acp] methyl ester. Malonyl-[acp] methyl ester + Malonyl-[acyl-carrier protein] <=> 3-Ketoglutaryl-[acp] methyl ester + CO2 + Acyl-carrier protein (R10115, EC 2.3.1.179). Catalysed by 3-oxoacyl-[acyl-carrier-protein] synthase II: fusC (PPE_00081), PPE_01747, PPE_01851.
3. 3-Ketoglutaryl-[acp] methyl ester => 3-Hydroxyglutaryl-[acp] methyl ester. 3-Ketoglutaryl-[acp] methyl ester + NADPH + H+ <=> 3-Hydroxyglutaryl-[acp] methyl ester + NADP+ (R10116, EC 1.1.1.100). Catalysed by 3-oxoacyl-[acyl-carrier protein] reductase: PPE_01849, PPE_01953, PPE_02490, fabG (PPE_03909), PPE_04777, PPE_04783, PPE_04871.
4. 3-Hydroxyglutaryl-[acp] methyl ester => Enoylglutaryl-[acp] methyl ester. 3-Hydroxyglutaryl-[acp] methyl ester <=> Enoylglutaryl-[acp] methyl ester + H2O (R10117, EC 4.2.1.59). Catalysed by 3-hydroxyacyl-[acyl-carrier-protein] dehydratase: fusB (PPE_00082), PPE_04442.
5. Enoylglutaryl-[acp] methyl ester => Glutaryl-[acp] methyl ester. Enoylglutaryl-[acp] methyl ester + NADPH + H+ <=> Glutaryl-[acp] methyl ester + NADP+ (R10118, EC 1.3.1.10). Catalysed by enoyl-[acyl-carrier protein] reductase I: fusG (PPE_00077).
6. Glutaryl-[acp] methyl ester => 3-Ketopimeloyl-[acp] methyl ester. Glutaryl-[acp] methyl ester + Malonyl-[acyl-carrier protein] <=> 3-Ketopimeloyl-[acp] methyl ester + CO2 + Acyl-carrier protein (R10119, EC 2.3.1.179). Catalysed by 3-oxoacyl-[acyl-carrier-protein] synthase II: fusC, PPE_01747, PPE_01851.
7. 3-Ketopimeloyl-[acp] methyl ester => 3-Hydroxypimeloyl-[acp] methyl ester. 3-Ketopimeloyl-[acp] methyl ester + NADPH + H+ <=> 3-Hydroxypimeloyl-[acp] methyl ester + NADP+ (R10120, EC 1.1.1.100). Catalysed by 3-oxoacyl-[acyl-carrier protein] reductase: PPE_01849, PPE_01953, PPE_02490, fabG, PPE_04777, PPE_04783, PPE_04871.
8. 3-Hydroxypimeloyl-[acp] methyl ester => Enoylpimeloyl-[acp] methyl ester. 3-Hydroxypimeloyl-[acp] methyl ester <=> Enoylpimeloyl-[acp] methyl ester + H2O (R10121, EC 4.2.1.59). Catalysed by 3-hydroxyacyl-[acyl-carrier-protein] dehydratase: fusB, PPE_04442.
9. Enoylpimeloyl-[acp] methyl ester => Pimeloyl-[acyl-carrier protein] methyl ester. Enoylpimeloyl-[acp] methyl ester + NADPH + H+ <=> Pimeloyl-[acyl-carrier protein] methyl ester + NADP+ (R10122, EC 1.3.1.10). Catalysed by enoyl-[acyl-carrier protein] reductase I: fusG.
10. Pimeloyl-[acyl-carrier protein] methyl ester => Pimeloyl-[acyl-carrier protein]. Reaction R09725. No gene is listed for this step.

## De novo pyrimidine biosynthesis, glutamine (+ PRPP) => UMP (module M00051, partly present)
1. L-Glutamine => Carbamoyl phosphate. 2 ATP + L-Glutamine + HCO3- + H2O <=> 2 ADP + Orthophosphate + L-Glutamate + Carbamoyl phosphate (R00575, EC 6.3.5.5). Catalysed by carbamoyl-phosphate synthase large subunit: PPE_03102; carbamoyl-phosphate synthase small subunit: PPE_03103.
2. Carbamoyl phosphate => N-Carbamoyl-L-aspartate. Carbamoyl phosphate + L-Aspartate <=> Orthophosphate + N-Carbamoyl-L-aspartate (R01397, EC 2.1.3.2). Catalysed by aspartate carbamoyltransferase catalytic subunit: PPE_03105.
3. N-Carbamoyl-L-aspartate => (S)-Dihydroorotate. (S)-Dihydroorotate + H2O <=> N-Carbamoyl-L-aspartate (R01993, EC 3.5.2.3). Catalysed by dihydroorotase: PPE_03104.
4. (S)-Dihydroorotate => Orotate. (S)-Dihydroorotate + Quinone <=> Orotate + Hydroquinone (R01868, EC 1.3.5.2). Catalysed by dihydroorotate dehydrogenase: PPE_01723. Alternatively: (S)-Dihydroorotate + NAD+ <=> Orotate + H+ + NADH (R01869, EC 1.3.1.14). Catalysed by dihydroorotate dehydrogenase electron transfer subunit: PPE_04772; dihydroorotate dehydrogenase (NAD+) catalytic subunit: PPE_04771.
5. Orotate + 5-Phospho-alpha-D-ribose 1-diphosphate => Orotidine 5'-phosphate. Orotidine 5'-phosphate + Diphosphate <=> Orotate + 5-Phospho-alpha-D-ribose 1-diphosphate (R01870, EC 2.4.2.10). Catalysed by orotate phosphoribosyltransferase: PPE_03100.
6. Orotidine 5'-phosphate => UMP. Orotidine 5'-phosphate <=> UMP + CO2 (R00965, EC 4.1.1.23). Catalysed by orotidine-5'-phosphate decarboxylase: PPE_03101.

## Cobalamin biosynthesis, aerobic, uroporphyrinogen III => precorrin 2 => cobyrinate a,c-diamide (module M00925, partly present)
1. Uroporphyrinogen III => Precorrin 2. Reaction R03194 (PPE_03678), as in step 1 of module M00924.
2. Precorrin 2 => Precorrin 3A. S-Adenosyl-L-methionine + Precorrin 2 <=> S-Adenosyl-L-homocysteine + Precorrin 3A + H+ (R03948, EC 2.1.1.130). Catalysed by precorrin-2/cobalt-factor-2 C20-methyltransferase: PPE_04542.
3. Precorrin 3A => Precorrin 3B. Reaction R05217. No gene is listed for this step.
4. Precorrin 3B => Precorrin 4. Reaction R05180. No gene is listed for this step.
5. Precorrin 4 => Precorrin 5. S-Adenosyl-L-methionine + Precorrin 4 <=> S-Adenosyl-L-homocysteine + Precorrin 5 (R05181, EC 2.1.1.133). Catalysed by precorrin-4/cobalt-precorrin-4 C11-methyltransferase: cbiF.
6. Precorrin 5 => Precorrin 6X. Reaction R05219. No gene is listed for this step.
7. Precorrin 6X => Precorrin 6Y. Precorrin 6Y + NADP+ <=> Precorrin 6X + NADPH + H+ (R05150, EC 1.3.1.54). Catalysed by precorrin-6A/cobalt-precorrin-6A reductase: PPE_04546.
8. Precorrin 6Y => Precorrin 8X. 2 S-Adenosyl-L-methionine + Precorrin 6Y <=> 2 S-Adenosyl-L-homocysteine + Precorrin 8X + CO2 (R05149, EC 2.1.1.132). Catalysed by precorrin-6B C5,15-methyltransferase / cobalt-precorrin-6B C5,C15-methyltransferase: PPE_04543.
9. Precorrin 8X <=> Hydrogenobyrinate (R05177, EC 5.4.99.61). Catalysed by precorrin-8X/cobalt-precorrin-8 methylmutase: PPE_04545.
10. Hydrogenobyrinate => Hydrogenobyrinate a,c diamide. Hydrogenobyrinate + 2 L-Glutamine + 2 ATP + 2 H2O <=> Hydrogenobyrinate a,c diamide + 2 Orthophosphate + 2 L-Glutamate + 2 ADP (R05224, EC 6.3.5.9). Catalysed by cobyrinic acid a,c-diamide synthase: PPE_04539.
11. Hydrogenobyrinate a,c diamide => Cob(II)yrinate a,c diamide. Reaction R05227. No gene is listed for this step.

## Menaquinone biosynthesis, futalosine pathway (module M00930, partly present)
1. Chorismate => 3-[(1-Carboxyvinyl)oxy]benzoate. Chorismate <=> 3-[(1-Carboxyvinyl)oxy]benzoate + H2O (R10666, EC 4.2.1.151). Catalysed by chorismate dehydratase: PPE_02748.
2. 3-[(1-Carboxyvinyl)oxy]benzoate => 6-Amino-6-deoxyfutalosine. S-Adenosyl-L-methionine + 3-[(1-Carboxyvinyl)oxy]benzoate + H2O <=> 6-Amino-6-deoxyfutalosine + L-Methionine + HCO3- (R10667, EC 2.5.1.120). Catalysed by aminodeoxyfutalosine synthase: PPE_03905.
3. 6-Amino-6-deoxyfutalosine => Futalosine. Reaction R10695. No gene is listed for this step.
4. Futalosine => Dehypoxanthine futalosine. Futalosine + H2O <=> Dehypoxanthine futalosine + Hypoxanthine (R08587, EC 3.2.2.26). Catalysed by futalosine hydrolase: PPE_03890.
5. Dehypoxanthine futalosine => Cyclic dehypoxanthine futalosine. Dehypoxanthine futalosine + S-Adenosyl-L-methionine <=> Cyclic dehypoxanthine futalosine + 5'-Deoxyadenosine + L-Methionine (R08588, EC 1.21.98.1). Catalysed by cyclic dehypoxanthinyl futalosine synthase: PPE_01409.
6. Cyclic dehypoxanthine futalosine => 1,4-Dihydroxy-6-naphthoate. Cyclic dehypoxanthine futalosine <=> 1,4-Dihydroxy-6-naphthoate + Glycerone (R08589, EC 4.1.99.29). Catalysed by 5,8-dihydroxy-2-naphthoate synthase: PPE_03891.

## Further reactions
* Demethylmenaquinol => Menaquinol. Demethylmenaquinol + S-Adenosyl-L-methionine <=> Menaquinol + S-Adenosyl-L-homocysteine (R09736, EC 2.1.1.163). Catalysed by demethylmenaquinone methyltransferase / 2-methoxy-6-polyprenyl-1,4-benzoquinol methylase: PPE_02751.
* 4-Hydroxybenzoate + all-trans-Polyprenyl diphosphate => 4-Hydroxy-3-polyprenylbenzoate. all-trans-Polyprenyl diphosphate + 4-Hydroxybenzoate <=> 4-Hydroxy-3-polyprenylbenzoate + Diphosphate (R05000, EC 2.5.1.39). Catalysed by 4-hydroxybenzoate polyprenyltransferase: PPE_02750.
* 4-Hydroxy-3-polyprenylbenzoate => 2-Polyprenylphenol. 2-Polyprenylphenol + CO2 <=> 4-Hydroxy-3-polyprenylbenzoate (R04985, EC 4.1.1.98). Catalysed by flavin prenyltransferase: PPE_00383, PPE_02749.
* 2-Methoxy-6-all-trans-polyprenyl-1,4-benzoquinol => 5-Methoxy-2-methyl-3-(all-trans-polyprenyl)benzene-1,4-diol. S-Adenosyl-L-methionine + 2-Methoxy-6-all-trans-polyprenyl-1,4-benzoquinol <=> S-Adenosyl-L-homocysteine + 5-Methoxy-2-methyl-3-(all-trans-polyprenyl)benzene-1,4-diol (R09737, EC 2.1.1.201). Catalysed by demethylmenaquinone methyltransferase / 2-methoxy-6-polyprenyl-1,4-benzoquinol methylase: PPE_02751.
* Glycine => Iminoglycine. Glycine + Oxygen <=> Iminoglycine + Hydrogen peroxide (R07463, EC 1.4.3.19). Catalysed by glycine oxidase: PPE_02542.
* D-Fructose 6-phosphate => D-Mannose 6-phosphate. D-Mannose 6-phosphate <=> D-Fructose 6-phosphate (R00772, EC 5.3.1.8). Catalysed by mannose-6-phosphate isomerase: PPE_01353.
* D-Glucose 1-phosphate => UDP-glucose. UTP + D-Glucose 1-phosphate <=> Diphosphate + UDP-glucose (R00289, EC 2.7.7.9). Catalysed by UTP--glucose-1-phosphate uridylyltransferase: PPE_00325, PPE_01123, PPE_04339.
* UDP-glucose => UDP-glucuronate. UDP-glucose + H2O + 2 NAD+ <=> UDP-glucuronate + 2 NADH + 2 H+ (R00286, EC 1.1.1.22). Catalysed by UDPglucose 6-dehydrogenase: PPE_01134, PPE_01150.
* 2-Oxo-3-hydroxy-4-phosphobutanoate <=> O-Phospho-4-hydroxy-L-threonine. O-Phospho-4-hydroxy-L-threonine + 2-Oxoglutarate <=> 2-Oxo-3-hydroxy-4-phosphobutanoate + L-Glutamate (R05085, EC 2.6.1.52). Catalysed by phosphoserine aminotransferase: PPE_01423.
* Thiamin monophosphate => Thiamine. Thiamin monophosphate + H2O <=> Thiamine + Orthophosphate (R02135, EC 3.1.3.1). Catalysed by alkaline phosphatase: PPE_01311.
* Thiamine => Thiamin diphosphate. ATP + Thiamine <=> AMP + Thiamin diphosphate (R00619, EC 2.7.6.2). Catalysed by thiamine pyrophosphokinase: PPE_05870.
* Dethiobiotin => Biotin. Dethiobiotin + Sulfur donor + 2 S-Adenosyl-L-methionine + 2 e- + 2 H+ <=> Biotin + 2 L-Methionine + 2 5'-Deoxyadenosine (R01078, EC 2.8.1.6). Catalysed by biotin synthase: PPE_02458, PPE_02676.
* 3-Aminopropanal => beta-Alanine. 3-Aminopropanal + NAD+ + H2O <=> beta-Alanine + NADH + H+ (R00904, EC 1.2.1.3). Catalysed by aldehyde dehydrogenase (NAD+): fusE (PPE_00079).
* Fe-coproporphyrin III => Heme. Fe-coproporphyrin III + 2 S-Adenosyl-L-methionine <=> Heme + 2 CO2 + 2 5'-Deoxyadenosine + 2 L-Methionine (R12002, EC 1.3.98.6). Catalysed by AdoMet-dependent heme synthase: PPE_03393.
* Dihydrolipoylprotein => Enzyme N6-(dihydrolipoyl)lysine. Dihydrolipoylprotein + Lipoyl-carrier protein E2 <=> Glycine cleavage system H + Enzyme N6-(dihydrolipoyl)lysine (R12432, EC 2.3.1.204). Catalysed by lipoyl-[GcvH]:protein N-lipoyltransferase: PPE_00707.
* D-Ribose 5-phosphate + D-Glyceraldehyde 3-phosphate + L-Glutamine => Pyridoxal phosphate. D-Ribose 5-phosphate + D-Glyceraldehyde 3-phosphate + L-Glutamine <=> Pyridoxal phosphate + L-Glutamate + 3 H2O + Orthophosphate (R10089, EC 4.3.3.6). Catalysed by pyridoxal 5'-phosphate synthase pdxS subunit: PPE_00090; pyridoxal 5'-phosphate synthase pdxT subunit: PPE_00091.
* 4-Amino-4-deoxychorismate => 4-Aminobenzoate. 4-Amino-4-deoxychorismate <=> 4-Aminobenzoate + Pyruvate (R05553, EC 4.1.3.38). Catalysed by 4-amino-4-deoxychorismate lyase: PPE_00067.
* Phylloquinone => Phylloquinol. Phylloquinone + NADH + H+ <=> Phylloquinol + NAD+ (R03816, EC 1.6.5.2). Catalysed by NAD(P)H dehydrogenase (quinone): PPE_00661, PPE_01828, PPE_03463; NAD(P)H dehydrogenase (quinone): PPE_04061; NAD(P)H dehydrogenase (quinone): PPE_04811.
* Heme => Heme O. Heme + H2O + trans,trans-Farnesyl diphosphate <=> Heme O + Diphosphate (R07411, EC 2.5.1.141). Catalysed by heme o synthase: PPE_03927.
* Heme O => Heme A. Heme O + H2O + 2 Acceptor <=> Heme A + 2 Reduced acceptor (R07412, EC 1.17.99.9). Catalysed by heme a synthase: PPE_03915.
* GTP => 7,8-Dihydroneopterin 3'-triphosphate. GTP + H2O <=> 7,8-Dihydroneopterin 3'-triphosphate + Formate (R00424, EC 3.5.4.16). Catalysed by GTP cyclohydrolase IA: PPE_00706.
* 7,8-Dihydroneopterin 3'-triphosphate => 6-Pyruvoyltetrahydropterin. 7,8-Dihydroneopterin 3'-triphosphate <=> 6-Pyruvoyltetrahydropterin + Triphosphate (R04286, EC 4.2.3.12). Catalysed by 6-pyruvoyltetrahydropterin/6-carboxytetrahydropterin synthase: PPE_01079.
* 4-Methyl-5-(2-phosphooxyethyl)thiazole + 4-Amino-5-hydroxymethyl-2-methylpyrimidine diphosphate => Thiamin monophosphate. 4-Amino-5-hydroxymethyl-2-methylpyrimidine diphosphate + 4-Methyl-5-(2-phosphooxyethyl)thiazole <=> Diphosphate + Thiamin monophosphate (R03223, EC 2.5.1.3). Catalysed by thiamine-phosphate pyrophosphorylase: thiE.
* Menaquinone => Menaquinol. Menaquinone + H+ + NADH <=> Menaquinol + NAD+ (R02964, EC 1.6.5.2). Catalysed by NAD(P)H dehydrogenase (quinone): PPE_00661, PPE_01828, PPE_03463; NAD(P)H dehydrogenase (quinone): PPE_04061; NAD(P)H dehydrogenase (quinone): PPE_04811.
* NAD+ => NADP+. ATP + NAD+ <=> ADP + NADP+ (R00104, EC 2.7.1.23). Catalysed by NAD+ kinase: ppnK (PPE_03940).
* Dihydrofolate <=> Folate. Dihydrofolate + NAD+ <=> Folate + NADH + H+ (R02235, EC 1.5.1.3). Catalysed by dihydrofolate reductase: PPE_02527.
* Folate => Tetrahydrofolate. Tetrahydrofolate + 2 NAD+ <=> Folate + 2 NADH + 2 H+ (R00937, EC 1.5.1.3). Catalysed by dihydrofolate reductase: PPE_02527.
* Tetrahydrofolate <=> THF-L-glutamate. ATP + Tetrahydrofolate + L-Glutamate <=> ADP + Orthophosphate + THF-L-glutamate (R00942, EC 6.3.2.17). Catalysed by dihydrofolate synthase / folylpolyglutamate synthase: PPE_03672.
* Folate => Tetrahydrofolate. Tetrahydrofolate + 2 NADP+ <=> Folate + 2 NADPH + 2 H+ (R00940, EC 1.5.1.3). Catalysed by dihydrofolate reductase: PPE_02527.
* Dihydrofolate <=> Folate. Dihydrofolate + NADP+ <=> Folate + NADPH + H+ (R02236, EC 1.5.1.3). Catalysed by dihydrofolate reductase: PPE_02527.
* Thiamine => 5-(2-Hydroxyethyl)-4-methylthiazole + 4-Amino-5-hydroxymethyl-2-methylpyrimidine. Thiamine + H2O <=> 4-Amino-5-hydroxymethyl-2-methylpyrimidine + 5-(2-Hydroxyethyl)-4-methylthiazole + H+ (R02133, EC 3.5.99.2). Catalysed by thiaminase (transcriptional activator TenA): PPE_03732.
* 4-Amino-5-hydroxymethyl-2-methylpyrimidine => 4-Amino-2-methyl-5-(phosphooxymethyl)pyrimidine. ATP + 4-Amino-5-hydroxymethyl-2-methylpyrimidine <=> ADP + 4-Amino-2-methyl-5-(phosphooxymethyl)pyrimidine (R03471, EC 2.7.1.49). Catalysed by hydroxymethylpyrimidine/phosphomethylpyrimidine kinase: PPE_03734.
* 5-(2-Hydroxyethyl)-4-methylthiazole => 4-Methyl-5-(2-phosphooxyethyl)thiazole. ATP + 5-(2-Hydroxyethyl)-4-methylthiazole <=> ADP + 4-Methyl-5-(2-phosphooxyethyl)thiazole (R04448, EC 2.7.1.50). Catalysed by hydroxyethylthiazole kinase: PPE_03733.
* Enzyme N6-(dihydrolipoyl)lysine <=> Enzyme N6-(lipoyl)lysine. Enzyme N6-(dihydrolipoyl)lysine + NAD+ <=> Enzyme N6-(lipoyl)lysine + NADH + H+ (R07618, EC 1.8.1.4). Catalysed by dihydrolipoyl dehydrogenase: PPE_01610, PPE_02529, PPE_02823.
* Pyridoxal <=> Pyridoxal phosphate. ATP + Pyridoxal <=> ADP + Pyridoxal phosphate (R00174, EC 2.7.1.35). Catalysed by pyridoxine kinase: PPE_04112.
* L-Methionine => S-Adenosyl-L-methionine. Orthophosphate + Diphosphate + S-Adenosyl-L-methionine <=> ATP + L-Methionine + H2O (R00177, EC 2.5.1.6). Catalysed by S-adenosylmethionine synthetase: PPE_04428.
* Nicotinate => Nicotinate D-ribonucleotide. Nicotinate D-ribonucleotide + Diphosphate + ADP + Orthophosphate <=> Nicotinate + 5-Phospho-alpha-D-ribose 1-diphosphate + ATP + H2O + H+ (R01724, EC 6.3.4.21). Catalysed by nicotinate phosphoribosyltransferase: PPE_01973.
* Cob(I)alamin => Cobamide coenzyme. ATP + Cob(I)alamin <=> Triphosphate + Cobamide coenzyme (R01492, EC 2.5.1.17). Catalysed by cob(I)alamin adenosyltransferase: PPE_01398.
* Pyridoxine <=> Pyridoxine phosphate. ATP + Pyridoxine <=> ADP + Pyridoxine phosphate (R01909, EC 2.7.1.35). Catalysed by pyridoxine kinase: PPE_04112.
* L-Cysteine => [Enzyme]-S-sulfanylcysteine. [Enzyme]-cysteine + L-Cysteine <=> [Enzyme]-S-sulfanylcysteine + L-Alanine (R07460, EC 2.8.1.7). Catalysed by cysteine desulfurase: PPE_02187, PPE_03156, PPE_03582.
* Octanoic acid => [Lipoyl-carrier protein E2]-N6-octanoyl-L-lysine. ATP + Octanoic acid + Lipoyl-carrier protein E2 <=> [Lipoyl-carrier protein E2]-N6-octanoyl-L-lysine + AMP + Diphosphate (R12429, EC 6.3.1.20). Catalysed by lipoate---protein ligase: PPE_01281.
* 7,8-Dihydrobiopterin => Tetrahydrobiopterin. Tetrahydrobiopterin + NADP+ <=> 7,8-Dihydrobiopterin + NADPH + H+ (R11765, EC 1.5.1.3). Catalysed by dihydrofolate reductase: PPE_02527.
* THF-polyglutamate <=> THF-polyglutamate. ATP + THF-polyglutamate(n) + L-Glutamate <=> ADP + Orthophosphate + THF-polyglutamate(n+1) (R04241, EC 6.3.2.17). Catalysed by dihydrofolate synthase / folylpolyglutamate synthase: PPE_03672.

## Modules complete in this genome
* Riboflavin biosynthesis, plants and bacteria, GTP => riboflavin/FMN/FAD (M00125)
* Tetrahydrofolate biosynthesis, GTP => THF (M00126)
* Adenine ribonucleotide biosynthesis, IMP => ADP,ATP (M00049)
* Pyrimidine ribonucleotide biosynthesis, UMP => UDP/UTP,CDP/CTP (M00052)
* C1-unit interconversion, prokaryotes (M00140)
* NAD biosynthesis, aspartate => quinolinate => NAD (M00115)
* Pantothenate biosynthesis, valine/L-aspartate => pantothenate (M00119)
* Coenzyme A biosynthesis, pantothenate => CoA (M00120)
* Heme biosynthesis, plants and bacteria, glutamate => heme (M00121)
* Cobalamin biosynthesis, cobyrinate a,c-diamide => cobalamin (M00122)
* Lipoic acid biosynthesis, plants and bacteria, octanoyl-ACP => dihydrolipoyl-E2/H (M00881)
* Molybdenum cofactor biosynthesis, GTP => molybdenum cofactor (M00880)
* Heme biosynthesis, bacteria, glutamyl-tRNA => coproporphyrin III => heme (M00926)
* Pyridoxal phosphate biosynthesis, R5P + glyceraldehyde-3P + glutamine => pyridoxal-P (M00916)
